Rectum.out.p_ctg.gfa.seq.fa.len.circular.fa.137 (ParkinsonLab/ChickenGIT_modeling): pyridoxal 5'-phosphate biosynthesis I
Organism: an organism or community that the file does not name
4 reactions and 3 genes.

reaction | equation | compartment | EC | gene rule | PMID
D-erythrose 4-phosphate:NAD+ oxidoreductase | H2O + NAD + D-Erythrose4-phosphate <=> 2 H+ + NADH + 4-Phosphoerythronate | cytosol | 1.2.1.72 | Rectum_out_p_ctg_gfa_seq_fa_len_circular_84186_83188 | -
3-Phosphoserine:2-oxoglutarate aminotransferase | 2-Oxoglutarate + phosphoserine <=> L-Glutamate + 3-Phosphonooxypyruvate | cytosol | 2.6.1.52 | Rectum_out_p_ctg_gfa_seq_fa_len_circular_47618_48682 | -
O-Phospho-4-hydroxy-L-threonine:2-oxoglutarate aminotransferase | 2-Oxoglutarate + 4-(Phosphonooxy)-threonine <=> L-Glutamate + 2-Oxo-3-hydroxy-4-phosphobutanoate | cytosol | 2.6.1.52 | Rectum_out_p_ctg_gfa_seq_fa_len_circular_47618_48682 | -
1-Deoxy-D-xylulose-5-phosphate pyruvate-lyase (carboxylating) | H+ + Pyruvate + Glyceraldehyde3-phosphate => CO2 + 1-deoxy-D-xylulose5-phosphate | cytosol | 2.2.1.7, 4.1.3.37 | Rectum_out_p_ctg_gfa_seq_fa_len_circular_1334225_1332381 | -

Genes: Rectum_out_p_ctg_gfa_seq_fa_len_circular_84186_83188, Rectum_out_p_ctg_gfa_seq_fa_len_circular_47618_48682, Rectum_out_p_ctg_gfa_seq_fa_len_circular_1334225_1332381